RNA degradation - Campylobacter jejuni subsp. jejuni 00-6200
KEGG pathway cjw03018
Organism: Campylobacter jejuni subsp. jejuni 00-6200 (Prokaryotes > Bacteria > Campylobacterota > Campylobacter)
Genes are placed on KEGG's reference pathway by orthology. The organism may not use every step.
Class: Genetic Information Processing > Folding, sorting and degradation

The correct processing, quality control and turnover of cellular RNA molecules are critical to many aspects in the expression of genetic information. In eukaryotes, two major pathways of mRNA decay exist and both pathways are initiated by poly(A) shortening of the mRNA. In the 5' to 3' pathway, this is followed by decapping which then permits the 5' to 3' exonucleolytic degradation of transcripts. In the 3' to 5' pathway, the exosome, a large multisubunit complex, plays a key role. The exosome exists in archaeal cells, too. In bacteria, endoribonuclease E, a key enzyme involved in RNA decay and processing, organizes a protein complex called degradosome. RNase E or R interacts with the phosphate-dependent exoribonuclease polynucleotide phosphorylase, DEAD-box helicases, and additional factors in the RNA-degrading complex.

## Genes
  PJ18_02905: RNA pyrophosphohydrolase [K08311; EC 3.6.1.-]
  eno (PJ18_08485): enolase [K01689; EC 4.2.1.11]
  PJ18_06200: polynucleotide phosphorylase [K00962; EC 2.7.7.8]
  PJ18_03145: ribonuclease R [K12573; EC 3.1.13.1]
  PJ18_05720: transcription termination factor Rho [K03628]
  PJ18_05975: ribonuclease Y [K18682; EC 3.1.-.-]
  PJ18_08670: ribonuclease J [K12574; EC 3.1.-.-]
  dnaK (PJ18_03740): molecular chaperone DnaK [K04043]
  groEL (PJ18_06035): molecular chaperone GroEL [K04077; EC 5.6.1.7]
  PJ18_06980: polyphosphate kinase [K00937; EC 2.7.4.1]
